One subsystem of Alcanivorax-pacificus (paromita98/RECONSTRUCTION-OF-GENOME-SCALE-METABOLIC-MODEL), a genome-scale metabolic model of Isoalcanivorax pacificus: 5 reactions and 8 genes.

- H2O + NAD + 4-Oxobutanoate => 2 H+ + NADH + Succinate in the cytosol. Succinate-semialdehyde:NAD+ oxidoreductase (EC 1.2.1.24), encoded by NZ_CP004387_1_1313383_1312028 or NZ_CP004387_1_1556292_1557737 or NZ_CP004387_1_1605592_1607118 or NZ_CP004387_1_2756613_2758019 or NZ_CP004387_1_773321_771885.
- H2O + NADP + 4-Oxobutanoate => 2 H+ + NADPH + Succinate in the cytosol. Succinate-semialdehyde:NADP+ oxidoreductase (EC 1.2.1.79), encoded by NZ_CP004387_1_1313383_1312028 or NZ_CP004387_1_1556292_1557737 or NZ_CP004387_1_1605592_1607118 or NZ_CP004387_1_2756649_2758028 or NZ_CP004387_1_732242_733525 or NZ_CP004387_1_773321_771885.
- 2-Oxoglutarate + beta-Alanine <=> L-Glutamate + 3-Oxopropanoate in the cytosol. beta-alanine:2-oxoglutarate aminotransferase (EC 2.6.1.120), encoded by NZ_CP004387_1_1332490_1331375.
- H+ + NADPH + 4-Oxobutanoate => NADP + 4-Hydroxybutanoate in the cytosol. 4-hydroxybutanoate:NADP+ oxidoreductase (EC 1.2.1.16), encoded by NZ_CP004387_1_773321_771885.
- H+ + NADH + 4-Oxobutanoate <=> NAD + 4-Hydroxybutanoate in the cytosol. 4-Hydroxybutanoate:NAD+ oxidoreductase (EC 1.2.1.16), encoded by NZ_CP004387_1_773321_771885.

Genes: NZ_CP004387_1_1313383_1312028, NZ_CP004387_1_1556292_1557737, NZ_CP004387_1_1605592_1607118, NZ_CP004387_1_2756613_2758019, NZ_CP004387_1_773321_771885, NZ_CP004387_1_2756649_2758028, NZ_CP004387_1_732242_733525, NZ_CP004387_1_1332490_1331375

Subsystem: 4-aminobutanoate degradation III